Nitrotoluene degradation in Streptococcus anginosus
Subsystem of 1328.20 (emmamglass/ProbioticsAndWomensHealth), a genome-scale metabolic model of Streptococcus anginosus. It holds 3 reactions and 1 gene.
The model file names no subsystems; reactions are grouped by the subsystem or pathway that their identifiers have in BiGG, VMH, KEGG or MetaCyc, so a group may be only a fragment of its pathway.
Gene identifiers with a prefix, such as ccyn:CGC48_05255, appear to be sequence matches in KEGG and can belong to other species.

- Trinitrotoluene + 2 NADPH + 2 H+ <-> 4-Hydroxylamino-2,6-dinitrotoluene + H2O + 2 NADP in the cytosol. rxn07804 (EC 1.-.-.-), encoded by ccyn:CGC48_05255.
- 2 NADH + 2 H+ + Trinitrotoluene <-> H2O + 2 NAD + 4-Hydroxylamino-2,6-dinitrotoluene in the cytosol. rxn07807 (EC 1.-.-.-), encoded by ccyn:CGC48_05255.
- 2 NADH + 2 H+ + Trinitrotoluene <-> 2-Hydroxylamino-4,6-dinitrotoluene + H2O + 2 NAD in the cytosol. rxn07832 (EC 1.-.-.-), encoded by ccyn:CGC48_05255.